1196169.3 (emmamglass/PATHGENN): Porphyrin and chlorophyll metabolism
Organism: Listeria monocytogenes serotype 1/2a str. 10-0933
48 reactions and 51 genes.
The model file names no subsystems; reactions are grouped by the subsystem or pathway that their identifiers have in BiGG, VMH, KEGG or MetaCyc, so a group may be only a fragment of its pathway.
Identifiers like lmn:LM5578_1699 are KEGG genes, often of other species, which seem to stand in for this genome's matching genes.

reaction | equation | compartment | EC | gene rule | PMID
(S)-4-Amino-5-oxopentanoate 4,5-aminomutase | L-Glutamate1-semialdehyde ⇌ 5-Aminolevulinate | cytosol | 5.4.3.8 | lmn:LM5578_1699 or lmo:lmo1685 | -
5-Aminolevulinate hydro-lyase(adding 5-aminolevulinate and | 2 5-Aminolevulinate → Porphobilinogen + 2 H2O + H+ | cytosol | 4.2.1.24 | lmn:LM5578_1700 | -
(4-[2-carboxyethyl]-3-[carboxymethyl]pyrrol-2-yl)methyltransferase (hydrolysing) | H2O + 4 Porphobilinogen → 4 NH3 + Hydroxymethylbilane | cytosol | 2.5.1.61, 4.3.1.8 | lms:LMLG_1774 | -
Hydroxymethylbilane hydro-lyase(cyclizing) | Hydroxymethylbilane ⇌ UroporphyrinogenIII + H2O | cytosol | 4.2.1.75 | lmn:LM5578_1701 or lmo:lmo1201 or ial:IALB_0540 | -
Uroporphyrinogen Methyltransferase | 2 S-Adenosyl-L-methionine + UroporphyrinogenIII ⇌ 2 S-Adenosyl-homocysteine + H+ + Precorrin 2 | cytosol | 2.1.1.107 | lmo:lmo1201 | -
S-Adenosyl-L-Methionine:Cobalt-Precorrin-5B (C1)-Methyltransferase | Cobalt-precorrin 5B + S-Adenosyl-L-methionine ⇌ Cobalt-precorrin 6 + S-Adenosyl-homocysteine + H+ | cytosol | 2.1.1.195 | lmn:LM5578_1267 or pth:PTH_0951 or fpa:FPR_29210 or fpr:FP2_02770 | -
Precorrin 5 <=> Precorrin 6X | Precorrin 5 + H2O + S-Adenosyl-L-methionine ⇌ S-Adenosyl-homocysteine + Acetate + 2 H+ + Precorrin 6A | cytosol | 2.1.1.152 | mbry:B1812_16085 | -
S-Adenosyl-L-methionine:precorrin-4 C20-methyltransferase | Precorrin 2 + S-Adenosyl-L-methionine ⇌ Precorrin 3A + S-Adenosyl-homocysteine + H+ | cytosol | 2.1.1.130 | lmn:LM5578_1276 | -
S-adenosyl-L-methionine:cobalt-factor-II C20-methyltransferase | S-Adenosyl-L-methionine + Cobalt-precorrin 2 ⇌ Cobalt-factor III + S-Adenosyl-homocysteine + H+ | cytosol | 2.1.1.151 | lmn:LM5578_1276 | -
S-Adenosyl-L-methionine:precorrin-3B C17-methyltransferase | Precorrin 3B + S-Adenosyl-L-methionine ⇌ Precorrin 4 + S-Adenosyl-homocysteine + 2 H+ | cytosol | 2.1.1.131 | lmn:LM5578_1272 or fnf:BSQ88_01190 | -
precorrin-3B C17-methyltransferase | Cobalt-precorrin 3 + S-Adenosyl-L-methionine ⇌ Cobalt-precorrin 4 + S-Adenosyl-homocysteine + H+ | cytosol | 2.1.1.131 | lmn:LM5578_1272 or fnf:BSQ88_01190 | -
S-adenosyl-L-methionine:precorrin-4 C11 methyltransferase | S-Adenosyl-L-methionine + Precorrin 4 ⇌ Precorrin 5 + S-Adenosyl-homocysteine + H+ | cytosol | 2.1.1.133 | lmo:lmo1197 | -
Precorrin-4 C11-Methyltransferase | S-Adenosyl-L-methionine + Cobalt-precorrin 4 ⇌ S-Adenosyl-homocysteine + Cobalt-precorrin 5 | cytosol | 2.1.1.133 | lmo:lmo1197 | -
Cobalt-Precorrin5A Hydrolase | Cobalt-precorrin 5 + H2O ⇌ H+ + Acetaldehyde + Cobalt-precorrin 5B | cytosol | 3.7.1.12 | lmt:LMRG_00644 | -
precorrin-6Y:NADP+ oxidoreductase | Precorrin 6B + NADP ⇌ Precorrin 6A + NADPH + H+ | cytosol | 1.3.1.54 | lmo:lmo1200 | -
precorrin-6A reductase | NADPH + 2 H+ + Cobalt-precorrin 6 ⇌ Cobalt-precorrin 6B + NADP | cytosol | 1.3.1.54 | lmo:lmo1200 | -
S-Adenosyl-L-methionine:uroporphyrin-III C-methyltransferase | NAD + Precorrin 2 ⇌ NADH + 2 H+ + Sirohydrochlorin | cytosol | 1.3.1.76 | lmo:lmo1141 | -
Anaerobic Cobalt Chelatase | Co2+ + Sirohydrochlorin ⇌ Cobalt-precorrin 2 + 2 H+ | cytosol | 4.99.1.3 | kal:KALB_1452 or lmn:LM5578_1275 or lgo:JCM16774_2166 | -
Sirohydrochlorin Ferrochelatase | Fe2+ + Sirohydrochlorin ⇌ Siroheme + 2 H+ | cytosol | 4.99.1.4 | lmo:lmo1141 | -
Uroporphyrinogen Iii Decarboxylase | 4 H+ + UroporphyrinogenIII → 4 CO2 + CoproporphyrinogenIII | cytosol | 4.1.1.37 | lmo:lmo2212 | -
Coproporphyrinogen-Iii:S-Adenosyl-L-Methionine Oxidoreductase(Decarboxylating) | CoproporphyrinogenIII + 2 S-Adenosyl-L-methionine ⇌ 2 L-Methionine + ProtoporphyrinogenIX + 2 5'-Deoxyadenosine + 2 CO2 | cytosol | 1.3.98.3, 1.3.99.22 | bwh:A9C19_05950 or csr:Cspa_c34350 | -
Protoporphyrinogen Oxidase (Ppox) | 3 O2 + 2 ProtoporphyrinogenIX ⇌ 6 H2O + 2 Protoporphyrin | cytosol | 1.3.3.4 | lmo:lmo0884 | -
Magnesium-protoporphyrin IX chelatase | Mg + Protoporphyrin + H2O + ATP ⇌ Mg-protoporphyrin IX + ADP + Phosphate + 3 H+ | cytosol | 6.6.1.1 | gvi:gvip115 or mka:MK0192 | -
FCLT | Protoporphyrin + Fe2+ ⇌ Heme + 2 H+ | cytosol | 4.99.1.1 | lms:LMLG_0866 or aaci:ASQ49_08020 | -
Heme O Biosynthesis | Heme + H2O + Farnesyldiphosphate ⇌ hemeO + PPi + H+ | cytosol | 2.5.1.- | lmo:lmo2057 | -
precorrin-8X methylmutase | Cobalt-precorrin 8 ⇌ Cobyrinate + H+ | cytosol | 5.4.1.2, 5.4.99.60 | lmo:lmo1193 | -
Cobyrinate:L-Glutamine Amido-Ligase (Adp-Forming) | 2 H2O + 2 ATP + 2 L-Glutamine + Cobyrinate ⇌ Cob(II)yrinate diamide + 2 ADP + 2 Phosphate + 2 L-Glutamate + 2 H+ | cytosol | 6.3.5.11 | lmo:lmo1191 | -
rxn06887 | 2 H2O + 2 ATP + 2 L-Glutamine + Hydrogenobyrinate ⇌ Hydrogenobyrinate diamide + 2 ADP + 2 Phosphate + 2 L-Glutamate + 2 H+ | cytosol | 6.3.5.9 | lmo:lmo1191 | -
adenosylcobyric acid synthase (glutamine-hydrolysing) | Adenosyl cobyrinate diamide + 4 H2O + 4 ATP + 4 L-Glutamine ⇌ Adenosylcobyric acid + 4 ADP + 4 Phosphate + 4 L-Glutamate + 4 H+ | cytosol | 6.3.5.10 | lmn:LM5578_1281 | -
Adenosylcobinamide-Phosphate Synthase | (R)-1-Aminopropan-2-yl phosphate + Adenosylcobyric acid + ATP ⇌ Adenosyl cobinamide phosphate + ADP + Phosphate + H+ | cytosol | 6.3.1.10 | lmj:LMOG_00533 | -
rxn04413 | GTP + Adenosyl cobinamide ⇌ GDP + H+ + Adenosyl cobinamide phosphate | cytosol | 2.7.1.156 | adg:Adeg_1704 or lmo:lmo1147 | -
Adenosyl cobinamide phosphate guanyltransferase | GTP + Adenosyl cobinamide phosphate ⇌ Adenosylcobinamide-GDP + PPi | cytosol | 2.7.7.62 | adg:Adeg_1704 or lmo:lmo1147 | -
Cobs | alpha-Ribazole + Adenosylcobinamide-GDP ⇌ GMP + Calomide + H+ | cytosol | 2.7.8.26 | lmt:LMRG_00591 | -
Atp:Cob(I)Alamin Co-Beta-Adenosyltransferase | Cbl + ATP ⇌ Calomide + Triphosphate | cytosol | 2.5.1.17 | lmoe:BN418_1385 or lmn:LM5578_1282 or tto:Thethe_02117 | -
ATP:cobinamide Cobeta-adenosyltransferase | Cobinamide + ATP ⇌ Triphosphate + Adenosyl cobinamide | cytosol | 2.5.1.17 | lmn:LM5578_1282 or tto:Thethe_02117 | -
ATP:cob(I)yrinic acid-a,c-diamide Cobeta-adenosyltransferase | Cob(I)yrinate diamide + ATP ⇌ Adenosyl cobyrinate diamide + Triphosphate | cytosol | 2.5.1.17 | lmn:LM5578_1282 or tto:Thethe_02117 | -
adenosylcobyric acid:(R)-1-aminopropan-2-ol ligase (ADP-forming) | 1-Aminopropan-2-ol + ATP + Adenosylcobyric acid ⇌ Adenosyl cobinamide + ADP + Phosphate + H+ | cytosol | 6.3.1.10 | lmj:LMOG_00533 | -
Adenosyl cobinamide kinase | Adenosyl cobinamide + ATP ⇌ Adenosyl cobinamide phosphate + ADP + H+ | cytosol | 2.7.1.156 | adg:Adeg_1704 or lmo:lmo1147 | -
Precorrin 8X 11,12-methylmutase | Precorrin 8 + 3 H+ ⇌ Hydrogenobyrinate | cytosol | 5.4.1.2, 5.4.99.61 | lmo:lmo1193 | -
Atp-Dependent Ferredoxin:Protochlorophyllide-A 7,8-Oxidoreductase | Protochlorophyllide + H2O + ATP + H+ ⇌ Chlorophyllide + ADP + Phosphate | cytosol | 1.18.-.-, 1.3.7.7 | paa:Paes_2027 | -
3-vinylbacteriochlorophyllide-a:ferredoxin oxidoreductase | 2 H+ + Chlorophyllide + Reducedferredoxin ⇌ 2-deacetyl-2-vinyl bacteriochlorophyllide a + Oxidizedferredoxin | cytosol | - | mpur:MARPU_13275 | -
3-hydroxyethylbacteriochlorophyllide-a:ferredoxin oxidoreductase | 2-devinyl-2-hydroxyethylchlorophyllide a + 2 H+ + Reducedferredoxin ⇌ 3-Hydroxyethylbacteriochlorophyllide a + Oxidizedferredoxin | cytosol | - | mpur:MARPU_13275 | -
CobT | Dimethylbenzimidazole + Nicotinate ribonucleotide ⇌ H+ + Niacin + alpha-Ribazole 5'-phosphate | cytosol | 2.4.2.21 | bpsa:BBU_1201 | -
alpha-ribazole 5-phosphate phosphatase | alpha-Ribazole 5'-phosphate + H2O → alpha-Ribazole + Phosphate | cytosol | 3.1.3.73 | lba:Lebu_0267 or cig:E7741_09155 or thep:DYI95_010310 or lmo:lmo1149 | -
RXN-10642 | UroporphyrinogenI + 4 H+ → CoproporphyrinogenI + 4 CO2 | cytosol | 4.1.1.37 | lmo:lmo2212 | -
threonine-phosphate synthase | ATP + L-Threonine ⇌ ADP + H+ + L-Threonine phosphate | cytosol | 2.7.1.-, 2.7.1.177 | lmn:LM5578_1243 | -
L-threonine-O-3-phosphate carboxy-lyase | L-Threonine phosphate + H+ → CO2 + (R)-1-Aminopropan-2-yl phosphate | cytosol | 4.1.1.81 | lmn:LM5578_1242 | -
Ferroxidase, Iron Ii:Oxygen Oxidoreductase | O2 + 4 H+ + 4 Fe2+ ⇌ 4 fe3 + 2 H2O | cytosol | 1.16.3.1 | smt:Smal_1283 | -